Pathway: Biosynthesis of amino acids - Patella vulgata (common limpet)
KEGG pathway pvul01230
Organism: Patella vulgata (common limpet) (Eukaryotes > Animals > other Protostomes > Mollusks)
Genes are placed on KEGG's reference pathway by orthology. The organism may not use every step.
Only part of this genome's gene assignments is listed here.
Class: Pathway map

Glycolysis, core module involving three-carbon compounds (module M00002, complete in this genome)
(1) Glycerone phosphate <=> D-Glyceraldehyde 3-phosphate. D-Glyceraldehyde 3-phosphate <=> Glycerone phosphate (R01015, EC 5.3.1.1). Catalysed by triosephosphate isomerase (TIM): 126828842.
(2) D-Glyceraldehyde 3-phosphate <=> 3-Phospho-D-glyceroyl phosphate. D-Glyceraldehyde 3-phosphate + Orthophosphate + NAD+ <=> 3-Phospho-D-glyceroyl phosphate + NADH + H+ (R01061, EC 1.2.1.12). Catalysed by glyceraldehyde 3-phosphate dehydrogenase (phosphorylating): 126827413.
(3) 3-Phospho-D-glyceroyl phosphate <=> 3-Phospho-D-glycerate. ATP + 3-Phospho-D-glycerate <=> ADP + 3-Phospho-D-glyceroyl phosphate (R01512, EC 2.7.2.3). Catalysed by phosphoglycerate kinase: 126829642.
(4) 3-Phospho-D-glycerate <=> 2-Phospho-D-glycerate. 2-Phospho-D-glycerate <=> 3-Phospho-D-glycerate (R01518, EC 5.4.2.11). Catalysed by 2,3-bisphosphoglycerate-dependent phosphoglycerate mutase: 126814917.
(5) 2-Phospho-D-glycerate <=> Phosphoenolpyruvate. 2-Phospho-D-glycerate <=> Phosphoenolpyruvate + H2O (R00658, EC 4.2.1.11). Catalysed by enolase 1/2/3: 126828872; enolase 4: 126815147.
(6) Phosphoenolpyruvate => Pyruvate. ATP + Pyruvate <=> ADP + Phosphoenolpyruvate (R00200, EC 2.7.1.40). Catalysed by pyruvate kinase: 126814927, 126816351.

Citrate cycle, first carbon oxidation, oxaloacetate => 2-oxoglutarate (module M00010, complete in this genome)
(1) Oxaloacetate + Acetyl-CoA => Citrate. Citrate + CoA <=> Acetyl-CoA + H2O + Oxaloacetate (R00351, EC 2.3.3.1). Catalysed by citrate synthase: 126831882.
(2) Citrate => Isocitrate. Citrate <=> cis-Aconitate + H2O (R01325, EC 4.2.1.3). Catalysed by aconitate hydratase: 126810619, 126817301. Then: Isocitrate <=> cis-Aconitate + H2O (R01900, EC 4.2.1.3). Catalysed by aconitate hydratase: 126810619, 126817301. Alternatively: Citrate <=> Isocitrate (R01324, EC 4.2.1.3). Catalysed by aconitate hydratase: 126810619, 126817301.
(3) Isocitrate => 2-Oxoglutarate. Isocitrate + NADP+ <=> Oxalosuccinate + NADPH + H+ (R01899, EC 1.1.1.42). Catalysed by isocitrate dehydrogenase: 126824442, 126824558. Then: Oxalosuccinate <=> 2-Oxoglutarate + CO2 (R00268, EC 1.1.1.42). Catalysed by isocitrate dehydrogenase: 126824442, 126824558. Alternatively: Isocitrate + NADP+ <=> 2-Oxoglutarate + CO2 + NADPH + H+ (R00267, EC 1.1.1.42). Catalysed by isocitrate dehydrogenase: 126824442, 126824558. Alternatively: Isocitrate + NAD+ <=> 2-Oxoglutarate + CO2 + NADH + H+ (R00709, EC 1.1.1.41). Catalysed by isocitrate dehydrogenase (NAD+): 126808827, 126819667, 126826658.

Pentose phosphate pathway, non-oxidative phase, fructose-6P => ribose-5P (module M00007, complete in this genome)
(1) D-Fructose 6-phosphate + D-Glyceraldehyde 3-phosphate <=> D-Erythrose 4-phosphate + D-Xylulose 5-phosphate (R01067, EC 2.2.1.1). Catalysed by transketolase: 126828213.
(2) D-Erythrose 4-phosphate + D-Fructose 6-phosphate <=> Sedoheptulose 7-phosphate + D-Glyceraldehyde 3-phosphate. Sedoheptulose 7-phosphate + D-Glyceraldehyde 3-phosphate <=> D-Erythrose 4-phosphate + D-Fructose 6-phosphate (R08575, EC 2.2.1.2). Catalysed by transaldolase: 126809889.
(3) Sedoheptulose 7-phosphate + D-Glyceraldehyde 3-phosphate <=> D-Ribose 5-phosphate + D-Xylulose 5-phosphate (R01641, EC 2.2.1.1). Catalysed by transketolase: 126828213.
(4) D-Xylulose 5-phosphate <=> D-Ribulose 5-phosphate. Reaction R01529.
(5) D-Ribulose 5-phosphate <=> D-Ribose 5-phosphate. D-Ribose 5-phosphate <=> D-Ribulose 5-phosphate (R01056, EC 5.3.1.6). Catalysed by ribose 5-phosphate isomerase A: 126814337.

Serine biosynthesis, glycerate-3P => serine (module M00020, complete in this genome)
(1) 3-Phospho-D-glycerate <=> 3-Phosphonooxypyruvate. 3-Phospho-D-glycerate + NAD+ <=> 3-Phosphonooxypyruvate + NADH + H+ (R01513, EC 1.1.1.95). Catalysed by D-3-phosphoglycerate dehydrogenase / 2-oxoglutarate reductase: 126807878.
(2) 3-Phosphonooxypyruvate <=> O-Phospho-L-serine. O-Phospho-L-serine + 2-Oxoglutarate <=> 3-Phosphonooxypyruvate + L-Glutamate (R04173, EC 2.6.1.52). Catalysed by phosphoserine aminotransferase: 126815467.
(3) O-Phospho-L-serine => L-Serine. O-Phospho-L-serine + H2O <=> L-Serine + Orthophosphate (R00582, EC 3.1.3.3). Catalysed by phosphoserine phosphatase: 126828522.

Proline biosynthesis, glutamate => proline (module M00015, complete in this genome)
(1) L-Glutamate => L-Glutamyl 5-phosphate. ATP + L-Glutamate <=> ADP + L-Glutamyl 5-phosphate (R00239, EC 2.7.2.11). Catalysed by delta-1-pyrroline-5-carboxylate synthetase: 126814384.
(2) L-Glutamyl 5-phosphate => L-Glutamate 5-semialdehyde. L-Glutamate 5-semialdehyde + Orthophosphate + NADP+ <=> L-Glutamyl 5-phosphate + NADPH + H+ (R03313, EC 1.2.1.41). Catalysed by delta-1-pyrroline-5-carboxylate synthetase: 126814384.
(3) L-Glutamate 5-semialdehyde => (S)-1-Pyrroline-5-carboxylate. L-Glutamate 5-semialdehyde <=> (S)-1-Pyrroline-5-carboxylate + H2O (R03314). Non-enzymatic.
(4) (S)-1-Pyrroline-5-carboxylate => L-Proline. L-Proline + NADP+ <=> (S)-1-Pyrroline-5-carboxylate + NADPH + H+ (R01251, EC 1.5.1.2). Catalysed by pyrroline-5-carboxylate reductase: 126827401.

Arginine biosynthesis, ornithine => arginine (module M00844, complete in this genome)
(1) Carbamoyl phosphate + L-Ornithine => L-Citrulline. Carbamoyl phosphate + L-Ornithine <=> Orthophosphate + L-Citrulline (R01398, EC 2.1.3.3). Catalysed by ornithine carbamoyltransferase: 126830022.
(2) L-Citrulline + L-Aspartate => N-(L-Arginino)succinate. ATP + L-Citrulline + L-Aspartate <=> AMP + Diphosphate + N-(L-Arginino)succinate (R01954, EC 6.3.4.5). Catalysed by argininosuccinate synthase: 126807845, 126825356.
(3) N-(L-Arginino)succinate => L-Arginine + Fumarate. N-(L-Arginino)succinate <=> Fumarate + L-Arginine (R01086, EC 4.3.2.1). Catalysed by argininosuccinate lyase: 126831896.

Cysteine biosynthesis, homocysteine + serine => cysteine (module M00338, complete in this genome)
(1) L-Serine + L-Homocysteine => L-Cystathionine. L-Serine + L-Homocysteine <=> L-Cystathionine + H2O (R01290, EC 4.2.1.22). Catalysed by cystathionine beta-synthase: 126829638.
(2) L-Cystathionine => L-Cysteine. L-Cystathionine + H2O <=> L-Cysteine + Ammonia + 2-Oxobutanoate (R01001, EC 4.4.1.1). Catalysed by cystathionine gamma-lyase: 126819715.

Further reactions
- 3-Methyl-2-oxobutanoic acid <=> L-Valine. L-Valine + 2-Oxoglutarate <=> 3-Methyl-2-oxobutanoic acid + L-Glutamate (R01214, EC 2.6.1.42). Catalysed by branched-chain amino acid aminotransferase: 126823355.
- (S)-3-Methyl-2-oxopentanoic acid <=> L-Isoleucine. L-Isoleucine + 2-Oxoglutarate <=> (S)-3-Methyl-2-oxopentanoic acid + L-Glutamate (R02199, EC 2.6.1.42). Catalysed by branched-chain amino acid aminotransferase: 126823355.
- LL-2,6-Diaminoheptanedioate <=> meso-2,6-Diaminoheptanedioate (R02735, EC 5.1.1.7). Catalysed by diaminopimelate epimerase: 126824164.
- meso-2,6-Diaminoheptanedioate => L-Lysine. meso-2,6-Diaminoheptanedioate <=> L-Lysine + CO2 (R00451, EC 4.1.1.20). Catalysed by diaminopimelate decarboxylase: 126822038.
- L-Homocysteine => L-Methionine. 5-Methyltetrahydrofolate + L-Homocysteine <=> Tetrahydrofolate + L-Methionine (R00946, EC 2.1.1.13). Catalysed by 5-methyltetrahydrofolate--homocysteine methyltransferase: 126822278.
- L-Threonine => 2-Oxobutanoate. L-Threonine <=> 2-Oxobutanoate + Ammonia (R00996, EC 4.3.1.19). Catalysed by threonine dehydratase: 126831695; L-serine/L-threonine ammonia-lyase: 126823525.
- N-Acetylornithine => L-Ornithine. N-Acetylornithine + H2O <=> Acetate + L-Ornithine (R00669, EC 3.5.1.14). Catalysed by aminoacylase: 126827264, 126827266.
- L-Arginine => L-Ornithine + Urea. L-Arginine + H2O <=> L-Ornithine + Urea (R00551, EC 3.5.3.1). Catalysed by arginase: 126820942.
- D-Fructose 6-phosphate <=> D-Fructose 1,6-bisphosphate. ATP + D-Fructose 6-phosphate <=> ADP + D-Fructose 1,6-bisphosphate (R00756, EC 2.7.1.11). Catalysed by 6-phosphofructokinase 1: 126813500.
- D-Fructose 1,6-bisphosphate <=> D-Glyceraldehyde 3-phosphate. D-Fructose 1,6-bisphosphate <=> Glycerone phosphate + D-Glyceraldehyde 3-phosphate (R01068, EC 4.1.2.13). Catalysed by fructose-bisphosphate aldolase, class I: 126823751, 126824541.
- Phenylpyruvate => L-Phenylalanine. L-Phenylalanine + 2-Oxoglutarate <=> Phenylpyruvate + L-Glutamate (R00694, EC 2.6.1.1). Catalysed by aspartate aminotransferase, cytoplasmic: 126815735, 126823337, 130010401; aspartate aminotransferase, mitochondrial: 126814895.
- 3-(4-Hydroxyphenyl)pyruvate => L-Tyrosine. L-Tyrosine + 2-Oxoglutarate <=> 3-(4-Hydroxyphenyl)pyruvate + L-Glutamate (R00734, EC 2.6.1.1). Catalysed by aspartate aminotransferase, cytoplasmic: 126815735, 126823337, 130010401; aspartate aminotransferase, mitochondrial: 126814895.
- O-Acetyl-L-serine + Hydrogen sulfide => L-Cysteine. O-Acetyl-L-serine + Hydrogen sulfide <=> L-Cysteine + Acetate (R00897, EC 2.5.1.47). Catalysed by cysteine synthase: 126827650.
- D-Ribose 5-phosphate => 5-Phospho-alpha-D-ribose 1-diphosphate. ATP + D-Ribose 5-phosphate <=> AMP + 5-Phospho-alpha-D-ribose 1-diphosphate (R01049, EC 2.7.6.1). Catalysed by ribose-phosphate pyrophosphokinase: 126830889.
- Pyruvate => Oxaloacetate. ATP + Pyruvate + HCO3- <=> ADP + Orthophosphate + Oxaloacetate (R00344, EC 6.4.1.1). Catalysed by pyruvate carboxylase: 126820813.
- L-Aspartate <=> Oxaloacetate. L-Aspartate + 2-Oxoglutarate <=> Oxaloacetate + L-Glutamate (R00355, EC 2.6.1.1). Catalysed by aspartate aminotransferase, cytoplasmic: 126815735, 126823337, 130010401; aspartate aminotransferase, mitochondrial: 126814895.
- L-Aspartate => L-Asparagine. ATP + L-Aspartate + L-Glutamine + H2O <=> AMP + Diphosphate + L-Asparagine + L-Glutamate (R00578, EC 6.3.5.4). Catalysed by asparagine synthase (glutamine-hydrolysing): 126831979.
- L-Glutamate => L-Glutamine. ATP + L-Glutamate + Ammonia <=> ADP + Orthophosphate + L-Glutamine (R00253, EC 6.3.1.2). Catalysed by glutamine synthetase: 126808654, 130010246.
- L-Threonine <=> Glycine. L-Threonine <=> Glycine + Acetaldehyde (R00751, EC 4.1.2.48). Catalysed by threonine aldolase: 126832293.
- Glycine <=> L-Serine. 5,10-Methylenetetrahydrofolate + Glycine + H2O <=> Tetrahydrofolate + L-Serine (R00945, EC 2.1.2.1). Catalysed by glycine hydroxymethyltransferase: 126810621, 126822739.
- L-Serine => Pyruvate. L-Serine <=> Pyruvate + Ammonia (R00220, EC 4.3.1.17, 4.3.1.19). Catalysed by threonine dehydratase: 126831695; L-serine/L-threonine ammonia-lyase: 126823525.
- 2-Oxoglutarate <=> L-Glutamate. L-Alanine + 2-Oxoglutarate <=> Pyruvate + L-Glutamate (R00258, EC 2.6.1.2). Catalysed by alanine transaminase: 126816407, 126828170.
- (S)-1-Pyrroline-5-carboxylate => L-Proline. L-Proline + NAD+ <=> (S)-1-Pyrroline-5-carboxylate + NADH + H+ (R01248, EC 1.5.1.2). Catalysed by pyrroline-5-carboxylate reductase: 126827401.
- O-Phospho-L-serine => L-Cysteine. O-Phospho-L-serine + Hydrogen sulfide <=> L-Cysteine + Orthophosphate (R07274, EC 2.5.1.47). Catalysed by cysteine synthase: 126827650.
- L-Phenylalanine => L-Tyrosine. Tetrahydrobiopterin + L-Phenylalanine + Oxygen <=> Dihydrobiopterin + L-Tyrosine + H2O (R01795, EC 1.14.16.1). Catalysed by phenylalanine-4-hydroxylase: 126811957.
- L-Leucine <=> 4-Methyl-2-oxopentanoate. L-Leucine + 2-Oxoglutarate <=> 4-Methyl-2-oxopentanoate + L-Glutamate (R01090, EC 2.6.1.42). Catalysed by branched-chain amino acid aminotransferase: 126823355.

Other genes on the map
- 126810534: uncharacterized protein LOC126810534 [K00264; EC 1.4.1.14]

Modules complete in this genome
- Serine biosynthesis, glycerate-3P => serine (M00020)
- Cysteine biosynthesis, homocysteine + serine => cysteine (M00338)
- Citrate cycle, first carbon oxidation, oxaloacetate => 2-oxoglutarate (M00010)
- Glycolysis, core module involving three-carbon compounds (M00002)
- PRPP biosynthesis, ribose-5P => PRPP (M00005)
- Pentose phosphate pathway, non-oxidative phase, fructose-6P => ribose-5P (M00007)
- Proline biosynthesis, glutamate => proline (M00015)
- Arginine biosynthesis, ornithine => arginine (M00844)
